Cardiolipin Biosynthesis CL(16:0/14:0/16:0/20:3(11Z,14Z,17Z)) (SMP0280041)

Organism: Mus musculus
Category: Metabolite Pathway / Metabolic

Summary:
Cardiolipin (CL) is an important component of the inner mitochondrial membrane where it constitutes about 20% of the total lipid composition. It is essential for the optimal function of numerous enzymes that are involved in mitochondrial energy metabolism (Wikipedia). Cardiolipin biosynthesis occurs mainly in the mitochondria, but there also exists an alternative synthesis route for CDP-diacylglycerol that takes place in the endoplasmic reticulum. This second route may supplement this pathway. All membrane-localized enzymes are coloured dark green in the image. First, dihydroxyacetone phosphate (or glycerone phosphate) from glycolysis is used by the cytosolic enzyme glycerol-3-phosphate dehydrogenase [NAD(+)] to synthesize sn-glycerol 3-phosphate. Second, the mitochondrial outer membrane enzyme glycerol-3-phosphate acyltransferase esterifies an acyl-group to the sn-1 position of sn-glycerol 3-phosphate to form 1-acyl-sn-glycerol 3-phosphate (lysophosphatidic acid or LPA). Third, the enzyme 1-acyl-sn-glycerol-3-phosphate acyltransferase converts LPA into phosphatidic acid (PA or 1,2-diacyl-sn-glycerol 3-phosphate) by esterifying an acyl-group to the sn-2 position of the glycerol backbone. PA is then transferred to the inner mitochondrial membrane to continue cardiolipin synthesis. Fourth, magnesium-dependent phosphatidate cytidylyltransferase catalyzes the conversion of PA into CDP-diacylglycerol. Fifth, CDP-diacylglycerol--glycerol-3-phosphate 3-phosphatidyltransferase synthesizes phosphatidylglycerophosphate (PGP). Sixth, phosphatidylglycerophosphatase and protein-tyrosine phosphatase dephosphorylates PGP to form phosphatidylglycerol (PG). Last, cardiolipin synthase catalyzes the synthesis of cardiolipin by transferring a phosphatidyl group from a second CDP-diacylglycerol to PG. It requires a divalent metal cation cofactor.

Reactions among these elements:
1. Dihydroxyacetone phosphate + NADH => Glycerol 3-phosphate + NAD; enzyme: Glycerol-3-phosphate dehydrogenase [NAD(+)], cytoplasmic (Gpd1)

Proteins:
Glycerol-3-phosphate dehydrogenase [NAD(+)], cytoplasmic (Gpd1, P13707); Glycerol-3-phosphate dehydrogenase [NAD(+)], cytoplasmic (Gpd1, Q5DTS5); 1-Acyl-sn-glycerol-3-phosphate acyltransferase epsilon (Agpat5, Q9D1E8); 1-acyl-sn-glycerol-3-phosphate acyltransferase epsilon (Agpat5, Q8CGN6); Phosphatidate cytidylyltransferase 2 (Cds2, Q99L43); Phosphatidate cytidylyltransferase 2 (Cds2, Q6NSU1); CDP-diacylglycerol--glycerol-3-phosphate 3-phosphatidyltransferase, mitochondrial (Pgs1, Q8BHF7); CDP-diacylglycerol--glycerol-3-phosphate 3-phosphatidyltransferase, mitochondrial (Pgs1, Q8R4R7); Phosphatidylglycerophosphatase and protein-tyrosine phosphatase 1 (Ptpmt1, Q66GT5); Phosphatidylglycerophosphatase and protein-tyrosine phosphatase 1 (Ptpmt1, Q9D622); Glycerol-3-phosphate acyltransferase; Cardiolipin synthase

Genes in the diagram:
Gpam, Crls1

Metabolites:
CDP-DG(16:0/14:0); Coenzyme A; Cytidine monophosphate; Cytidine triphosphate; Dihydroxyacetone phosphate; Glycerol 3-phosphate; Hydrogen Ion; LysoPA(16:0/0:0); NAD; NADH; PA(16:0/14:0); PG(16:0/16:0); PGP(16:0/14:0); Phosphate; Pyrophosphate; Tetradecanoyl-CoA ; Water

References:
PMID 3027100, PMID 3755721, PMID 3015943, PMID 1721057, PMID 16682971, PMID 16141072